One subsystem of Path2Models BMID000000142205, a genome-scale metabolic model of Chlamydia trachomatis L2b/795: 1 reaction and 1 gene.
The model assigns no subsystems; reactions are grouped by the KEGG pathway of their KEGG reaction, so a group may be only a fragment of its pathway. Arrows are two-way because the pipeline did not curate directions.

- H2O + 3-phenylphenol + NADP(+) ⇌ H(+) + dioxygen + NADPH + toluene in the intracellular. Toluene,NADPH:oxogen oxidoreductase (3-hydroxylating) (EC 1.14.13.-), encoded by L2B795_00625. KEGG R03562.

Subsystem: Toluene degradation